831.0 (lanl/friendlyNets): Vitamin B6 metabolism
Organism: Butyrivibrio fibrisolvens
5 reactions and 3 genes.
The model file names no subsystems; reactions are grouped by the subsystem or pathway that their identifiers have in BiGG, VMH, KEGG or MetaCyc, so a group may be only a fragment of its pathway.

reaction | equation | compartment | EC | gene rule | PMID
rxn00124_c0: ATP:pyridoxal 5'-phosphotransferase | Pyridoxal + ATP => Pyridoxal phosphate + ADP + H+ | cytosol | 2.7.1.35 | WP_110073130.1 | -
rxn03446_c0: O-Phospho-4-hydroxy-L-threonine phospho-lyase (adding water) | 4-(Phosphonooxy)-threonine + H2O => 4-Hydroxy-L-threonine + Phosphate | cytosol | 4.2.3.1 | WP_110073106.1 | -
rxn01396_c0: ATP:pyridoxine 5'-phosphotransferase | Pyridoxol + ATP => Pyridoxine phosphate + ADP + H+ | cytosol | 2.7.1.-, 2.7.1.35 | WP_110073130.1 | -
rxn01807_c0: ATP:pyridoxal 5'-phosphotransferase | PM + ATP => Pyridoxamine phosphate + ADP + H+ | cytosol | 2.7.1.35 | WP_110073130.1 | -
rxn03445_c0: O-Phospho-4-hydroxy-L-threonine:2-oxoglutarate aminotransferase | 2-Oxoglutarate + 4-(Phosphonooxy)-threonine <=> 2-Oxo-3-hydroxy-4-phosphobutanoate + L-Glutamate | cytosol | 2.6.1.52 | WP_022758900.1 | -